A KEGG organism pathway
Organism: Listeria monocytogenes CFSAN006122 (Prokaryotes > Bacteria > Bacilli > Listeria)
Genes are placed on KEGG's reference pathway by orthology. The organism may not use every step.

## Genes
* Y193_11505: D-alanine--D-alanine ligase [K01921; EC 6.3.2.4]
* Y193_11345: alanine racemase [K01775; EC 5.1.1.1]
* murF (Y193_11500): UDP-N-acetylmuramoyl-tripeptide--D-alanyl-D-alanine ligase [K01929; EC 6.3.2.10]
* Y193_05345: phospho-N-acetylmuramoyl-pentapeptide-transferase [K01000; EC 2.7.8.13]
* murG (Y193_05355): undecaprenyldiphospho-muramoylpentapeptide beta-N-acetylglucosaminyltransferase [K02563; EC 2.4.1.227]
* Y193_06285: D-alanyl-D-alanine carboxypeptidase family protein [K07260; EC 3.4.17.14]

This pathway is Vancomycin resistance - Listeria monocytogenes CFSAN006122.
KEGG pathway lmv01502
Class: Human Diseases > Drug resistance: antimicrobial

Vancomycin (VCM) is a glycopeptide antibiotic agent that inhibits the synthesis of peptidolgycan in the production of bacterial cell walls. It is active in most Gram-positive bacteria and acts by binding to the D-Ala-D-Ala C-terminus of pentapeptide, thus blocking the addition of subunits to the peptidoglycan backbone. The resistance to VCM was first described among enterococci in the late 1980s in Europe. Subsequently, vancomycin-resistant enteococci (VRE) have been observed in many countries. The genes encoding resistance are carried on plasmids that can tranfer themselves from cell to cell and on tranponsons that can jump from plamids to the chromosome. Up to now, at least six resistance operon types are characterized, namely VanA, VanB, VanC, VanD, VanE and VanG. The VanA and VanB operons are detected on plasmids or in the chromosome, whereas the rest are found in the chromosome. In addition, Streptomyces, which is non-pathogenic, non-glycopeptide-producing actinomycete, also shows high-level resistance to VCM. In Streptomyces, novel genes (vanK and vanJ) are characterized with no counterparts found in the resistance clusters of pathogenic bacteria. The expression of vancomycin resistance pathway is induced by the VanS-VanR two component system, and D-Ala-D-Lac or D-Ala-D-Ser dipsipeptides are formed in place of D-Ala-D-Ala dipeptide. Thus, VCM cannot bind to pentadepsipeptide[D-Lac] or pentadepsipeptide[D-Ser]. The D-Ala-D-Lac variation shows high levels of resistance to VCM, especially in VanA type, wheras the D-Ala-D-Ser variation shows low levels of resistance. The modified pepidoglycan can interact with cross-linking enzymes (PBPs), thus cell wall is successfully formed.
